One subsystem of HOT1A3_DRAM_genome_annotated_KO_2023_05_03_10_00_30_nogap_model_SEED_model (wosnat/HOT1A3-model), a genome-scale metabolic model of an organism or community that the file does not name: 13 reactions and 13 genes.
The model file names no subsystems; reactions are grouped by the subsystem or pathway that their identifiers have in BiGG, VMH, KEGG or MetaCyc, so a group may be only a fragment of its pathway.

1. phosphoenolpyruvate D arabinose 5 phosphate C 1 carboxyvinyltransferase phosphate hydrolysing 2 carboxy 2 oxoethyl forming, EC 2.5.1.55, 4.1.2.16
   H2O + Phosphoenolpyruvate + D-Arabinose5-phosphate → Phosphate + 3-Deoxy-D-manno-octulosonate8-phosphate  (cytosol_0)
   Genes: ACZ81_RS07350

2. 3-Deoxy-D-manno-octulosonate-8-phosphate 8-phosphohydrolase, EC 3.1.3.45
   H2O + 3-Deoxy-D-manno-octulosonate8-phosphate → Phosphate + KDO  (cytosol_0)
   Genes: ACZ81_RS03750

3. CTP:3-deoxy-D-manno-octulosonate cytidylyltransferase, EC 2.7.7.38
   CTP + KDO → PPi + H+ + CMP-KDO  (cytosol_0)
   Genes: ACZ81_RS09705

4. CMP 3 deoxy D manno oct 2 ulosonate KDO lipid IVA 3 deoxy D manno oct 2 ulosonate transferase, EC 2.4.99.13
   CMP-KDO + KDO-lipid IV(A) ⇌ CMP + H+ + kdo2-lipid iva  (cytosol_0)
   Genes: ACZ81_RS01715

5. Endotoxin Synthesis (lauroyl transferase), EC 2.3.1.-, 2.3.1.241
   kdo2-lipid iva + Dodecanoyl-ACP → Lauroyl-KDO2-lipid IV(A) + ACP  (cytosol_0)
   Genes: ACZ81_RS13925

6. CMP 3 deoxy D manno oct 2 ulosonate lipid IVA 3 deoxy D manno oct 2 ulosonate transferase, EC 2.4.99.12
   CMP-KDO + Lipid IV(A) ⇌ CMP + H+ + KDO-lipid IV(A)  (cytosol_0)
   Genes: ACZ81_RS01715

7. ATP KDO lipid IVA 3 deoxy alpha D manno oct 2 ulopyranose 4 phosphotransferase, EC 2.7.1.166
   ATP + KDO-lipid IV(A) → ADP + H+ + 4-O-Phospho-alpha-Kdo-(2->6)-lipid IVA  (cytosol_0)
   Genes: ACZ81_RS00290

8. 3 Hydroxytetradecanoly acyl carrier protein UDP N acetyl glucosamine 3 O 3 hydroxytetradecanoyltransferase, EC 2.3.1.129
   UDP-N-acetylglucosamine + H+ + HMA → UDP-3-O-(beta-hydroxymyristoyl)-N-acetylglucosamine + ACP  (cytosol_0)
   Genes: ACZ81_RS04885

9. UDP 3 O 3R 3 hydroxymyristoyl N acetylglucosamine amidohydrolase, EC 3.5.1.108
   H2O + UDP-3-O-(beta-hydroxymyristoyl)-N-acetylglucosamine ⇌ Acetate + UDP-3-O-(beta-hydroxymyristoyl)-D-glucosamine  (cytosol_0)
   Genes: ACZ81_RS14735

10. 3R 3 hydroxymyristoyl acyl carrier protein UDP 3 O 3R 3 hydroxymyristoyl alpha D glucosamine N acetyltransferase, EC 2.3.1.191
   UDP-3-O-(beta-hydroxymyristoyl)-D-glucosamine + HMA → UDP-2,3-bis(3-hydroxytetradecanoyl)glucosamine + ACP  (cytosol_0)
   Genes: ACZ81_RS13055

11. UDP 2 3 bis3 hydroxytetradecanoylglucosamine 2 3 bis 3 hydroxytetradecanoyl alpha D glucosaminyl 1 phosphate 2 3 bis3 hydroxytetradecanoyl glucosaminyltransferase, EC 2.4.1.182
   UDP-2,3-bis(3-hydroxytetradecanoyl)glucosamine + Lipid X ⇌ UDP + Lipid A disaccharide  (cytosol_0)
   Genes: ACZ81_RS04890

12. ATP 2 3 2 3 tetrakis3 hydroxytetradecanoyl D glucosaminyl beta D 1 6 glucosaminyl alpha phosphate 4 O phosphotransferase, EC 2.7.1.130
   ATP + Lipid A disaccharide → ADP + H+ + Lipid IV(A)  (cytosol_0)
   Genes: ACZ81_RS09695

13. UDP 2 3 bis3R 3 hydroxymyristoyl alpha D glucosamine 2 3 bis3R 3 hydroxymyristoyl beta D glucosaminyl 1 phosphate phosphohydrolase, EC 3.6.1.54
   H2O + UDP-2,3-bis(3-hydroxytetradecanoyl)glucosamine → 2 H+ + UMP + Lipid X  (cytosol_0)
   Genes: ACZ81_RS13300 or ACZ81_RS12180

Subsystem: Lipopolysaccharide biosynthesis